A KEGG organism pathway
Organism: Ahniella affigens (Prokaryotes > Bacteria > other Gammaproteobacteria > Ahniella)
Derived from the reference map by orthology, which does not show that the pathway is active here.

Reaction sequence 1:
1) Oxaloacetate + Acetyl-CoA => Citrate. Citrate + CoA <=> Acetyl-CoA + H2O + Oxaloacetate (R00351, EC 2.3.3.1, 2.3.3.5). Catalysed by citrate synthase: gltA (C7S18_03195); 2-methylcitrate synthase: C7S18_08920.
2) Citrate => Isocitrate. Citrate <=> cis-Aconitate + H2O (R01325, EC 4.2.1.3). Catalysed by aconitate hydratase: acnA (C7S18_04100). Then: Isocitrate <=> cis-Aconitate + H2O (R01900, EC 4.2.1.3). Catalysed by aconitate hydratase: acnA. Alternatively: Citrate <=> Isocitrate (R01324, EC 4.2.1.3). Catalysed by aconitate hydratase: acnA.
3) Isocitrate => 2-Oxoglutarate. Isocitrate + NADP+ <=> Oxalosuccinate + NADPH + H+ (R01899, EC 1.1.1.42). Catalysed by isocitrate dehydrogenase: C7S18_03885. Then: Oxalosuccinate <=> 2-Oxoglutarate + CO2 (R00268, EC 1.1.1.42). Catalysed by isocitrate dehydrogenase: C7S18_03885. Alternatively: Isocitrate + NADP+ <=> 2-Oxoglutarate + CO2 + NADPH + H+ (R00267, EC 1.1.1.42). Catalysed by isocitrate dehydrogenase: C7S18_03885. Alternatively: Isocitrate + NAD+ <=> 2-Oxoglutarate + CO2 + NADH + H+ (R00709, EC 1.1.1.41). Catalysed by isocitrate dehydrogenase (NAD+): C7S18_11485.

Reaction sequence 2:
1) 3-Methyl-2-oxobutanoic acid + Acetyl-CoA => alpha-Isopropylmalate. alpha-Isopropylmalate + CoA <=> Acetyl-CoA + 3-Methyl-2-oxobutanoic acid + H2O (R01213, EC 2.3.3.13). Catalysed by 2-isopropylmalate synthase: C7S18_06675.
2) alpha-Isopropylmalate => (2R,3S)-3-Isopropylmalate. alpha-Isopropylmalate <=> 2-Isopropylmaleate + H2O (R03968, EC 4.2.1.33). Catalysed by 3-isopropylmalate/(R)-2-methylmalate dehydratase large subunit: leuC (C7S18_06680); 3-isopropylmalate/(R)-2-methylmalate dehydratase small subunit: leuD (C7S18_06685). Then: (2R,3S)-3-Isopropylmalate <=> 2-Isopropylmaleate + H2O (R04001, EC 4.2.1.33). Catalysed by 3-isopropylmalate/(R)-2-methylmalate dehydratase large subunit: leuC; 3-isopropylmalate/(R)-2-methylmalate dehydratase small subunit: leuD.
3) (2R,3S)-3-Isopropylmalate => 4-Methyl-2-oxopentanoate. (2R,3S)-3-Isopropylmalate + NAD+ <=> (2S)-2-Isopropyl-3-oxosuccinate + NADH + H+ (R04426, EC 1.1.1.85). Catalysed by 3-isopropylmalate dehydrogenase: leuB (C7S18_06690). Then: 4-Methyl-2-oxopentanoate + CO2 <=> (2S)-2-Isopropyl-3-oxosuccinate (R01652). Non-enzymatic.

Reaction sequence 3:
1) Pyruvate => (S)-2-Acetolactate. (S)-2-Acetolactate + CO2 <=> 2 Pyruvate (R00226, EC 2.2.1.6). Catalysed by acetolactate synthase I/II/III large subunit: C7S18_06980, C7S18_11465, C7S18_12660.
2) (S)-2-Acetolactate <=> 3-Hydroxy-3-methyl-2-oxobutanoic acid (R05071, EC 1.1.1.86). Catalysed by ketol-acid reductoisomerase: C7S18_12655.
3) 3-Hydroxy-3-methyl-2-oxobutanoic acid => (R)-2,3-Dihydroxy-3-methylbutanoate. (R)-2,3-Dihydroxy-3-methylbutanoate + NADP+ <=> 3-Hydroxy-3-methyl-2-oxobutanoic acid + NADPH + H+ (R04440, EC 1.1.1.86). Catalysed by ketol-acid reductoisomerase: C7S18_12655.
Alternative to steps 2-3: (S)-2-Acetolactate => (R)-2,3-Dihydroxy-3-methylbutanoate. (R)-2,3-Dihydroxy-3-methylbutanoate + NADP+ <=> (S)-2-Acetolactate + NADPH + H+ (R04439, EC 1.1.1.86). Catalysed by ketol-acid reductoisomerase: C7S18_12655.
4) (R)-2,3-Dihydroxy-3-methylbutanoate => 3-Methyl-2-oxobutanoic acid. (R)-2,3-Dihydroxy-3-methylbutanoate <=> 3-Methyl-2-oxobutanoic acid + H2O (R04441, EC 4.2.1.9). Catalysed by dihydroxy-acid dehydratase: C7S18_12650.
5) 3-Methyl-2-oxobutanoic acid <=> L-Valine. L-Valine + 2-Oxoglutarate <=> 3-Methyl-2-oxobutanoic acid + L-Glutamate (R01214, EC 2.6.1.42). Catalysed by branched-chain amino acid aminotransferase: C7S18_01805, C7S18_12670.
6) New starting compound: 2-Oxobutanoate => (S)-2-Aceto-2-hydroxybutanoate. Pyruvate + 2-Oxobutanoate <=> (S)-2-Aceto-2-hydroxybutanoate + CO2 (R08648, EC 2.2.1.6). Catalysed by acetolactate synthase I/II/III large subunit: C7S18_06980, C7S18_11465, C7S18_12660.
7) (S)-2-Aceto-2-hydroxybutanoate <=> (R)-3-Hydroxy-3-methyl-2-oxopentanoate (R05069, EC 1.1.1.86). Catalysed by ketol-acid reductoisomerase: C7S18_12655.
8) (R)-3-Hydroxy-3-methyl-2-oxopentanoate => (R)-2,3-Dihydroxy-3-methylpentanoate. (R)-2,3-Dihydroxy-3-methylpentanoate + NADP+ <=> (R)-3-Hydroxy-3-methyl-2-oxopentanoate + NADPH + H+ (R05068, EC 1.1.1.86). Catalysed by ketol-acid reductoisomerase: C7S18_12655.
9) (R)-2,3-Dihydroxy-3-methylpentanoate => (S)-3-Methyl-2-oxopentanoic acid. (R)-2,3-Dihydroxy-3-methylpentanoate <=> (S)-3-Methyl-2-oxopentanoic acid + H2O (R05070, EC 4.2.1.9). Catalysed by dihydroxy-acid dehydratase: C7S18_12650.
10) (S)-3-Methyl-2-oxopentanoic acid <=> L-Isoleucine. L-Isoleucine + 2-Oxoglutarate <=> (S)-3-Methyl-2-oxopentanoic acid + L-Glutamate (R02199, EC 2.6.1.42). Catalysed by branched-chain amino acid aminotransferase: C7S18_01805, C7S18_12670.

Reaction sequence 4 (genes listed for only part of it):
1) L-Glutamate => N-Acetyl-L-glutamate. Acetyl-CoA + L-Glutamate <=> CoA + N-Acetyl-L-glutamate (R00259, EC 2.3.1.1). Catalysed by bifunctional N-acetylglutamate synthase/kinase: C7S18_05970.
2) N-Acetyl-L-glutamate => N-Acetyl-L-glutamate 5-phosphate. ATP + N-Acetyl-L-glutamate <=> ADP + N-Acetyl-L-glutamate 5-phosphate (R02649, EC 2.7.2.8). Catalysed by bifunctional N-acetylglutamate synthase/kinase: C7S18_05970.
3) N-Acetyl-L-glutamate 5-phosphate => N-Acetyl-L-glutamate 5-semialdehyde. N-Acetyl-L-glutamate 5-semialdehyde + Orthophosphate + NADP+ <=> N-Acetyl-L-glutamate 5-phosphate + NADPH + H+ (R03443, EC 1.2.1.38). Catalysed by N-acetyl-gamma-glutamyl-phosphate reductase: C7S18_05975.
4) N-Acetyl-L-glutamate 5-semialdehyde => N-Acetylornithine. Reaction R02283. No gene is listed for this step.
5) N-Acetylornithine => L-Ornithine. N-Acetylornithine + H2O <=> Acetate + L-Ornithine (R00669, EC 3.5.1.16). Catalysed by acetylornithine deacetylase: C7S18_05965.

Reaction sequence 5 (genes listed for only part of it):
1) Pyruvate => (R)-2-Methylmalate. Reaction R07399. No gene is listed for this step.
2) (R)-2-Methylmalate => 2-Methylmaleate. (R)-2-Methylmalate <=> 2-Methylmaleate + H2O (R03896, EC 4.2.1.35). Catalysed by 3-isopropylmalate/(R)-2-methylmalate dehydratase large subunit: leuC; 3-isopropylmalate/(R)-2-methylmalate dehydratase small subunit: leuD.
3) 2-Methylmaleate => D-erythro-3-Methylmalate. 2-Methylmaleate + H2O <=> D-erythro-3-Methylmalate (R03898, EC 4.2.1.35). Catalysed by 3-isopropylmalate/(R)-2-methylmalate dehydratase large subunit: leuC; 3-isopropylmalate/(R)-2-methylmalate dehydratase small subunit: leuD.
4) D-erythro-3-Methylmalate => 2-Oxobutanoate. 2-Oxobutanoate + CO2 + NADH + H+ <=> D-erythro-3-Methylmalate + NAD+ (R00994, EC 1.1.1.85). Catalysed by 3-isopropylmalate dehydrogenase: leuB.

Further reactions:
4-Phospho-L-aspartate => L-Aspartate 4-semialdehyde. L-Aspartate 4-semialdehyde + Orthophosphate + NADP+ <=> 4-Phospho-L-aspartate + NADPH + H+ (R02291, EC 1.2.1.11). Catalysed by aspartate-semialdehyde dehydrogenase: C7S18_14900.
2-Oxoglutarate <=> L-Glutamate. L-Alanine + 2-Oxoglutarate <=> Pyruvate + L-Glutamate (R00258, EC 2.6.1.2). Catalysed by alanine-synthesizing transaminase: C7S18_19000.
Links 2-Oxoglutarate + L-Phenylalanine and L-Glutamate + Phenylpyruvate. L-Phenylalanine + 2-Oxoglutarate <=> Phenylpyruvate + L-Glutamate (R00694, EC 2.6.1.1). Catalysed by aspartate aminotransferase: C7S18_10665.
Links 2-Oxoglutarate + L-Tyrosine and L-Glutamate + 3-(4-Hydroxyphenyl)pyruvate. L-Tyrosine + 2-Oxoglutarate <=> 3-(4-Hydroxyphenyl)pyruvate + L-Glutamate (R00734, EC 2.6.1.1). Catalysed by aspartate aminotransferase: C7S18_10665.
2-Oxoglutarate => Succinyl-CoA. 2 Reduced ferredoxin + Succinyl-CoA + CO2 + 2 H+ <=> 2 Oxidized ferredoxin + 2-Oxoglutarate + CoA (R01197, EC 1.2.7.11, 1.2.7.3). Catalysed by 2-oxoglutarate/2-oxoacid ferredoxin oxidoreductase subunit alpha: C7S18_01030; 2-oxoglutarate/2-oxoacid ferredoxin oxidoreductase subunit beta: C7S18_01035.
2-Oxoglutarate => Succinyl-CoA. 2-Oxoglutarate + CoA + NAD+ <=> Succinyl-CoA + CO2 + NADH + H+ (R08549, EC 1.2.1.105). Catalysed by 2-oxoglutarate dehydrogenase E1 component: sucA (C7S18_01385); dihydrolipoyl dehydrogenase: lpdA (C7S18_01395), lpdA (C7S18_14360); 2-oxoglutarate dehydrogenase E2 component (dihydrolipoamide succinyltransferase): C7S18_01390.
2-Oxoadipate => Glutaryl-CoA. 2-Oxoadipate + CoA + NAD+ <=> Glutaryl-CoA + CO2 + NADH + H+ (R01933, EC 1.2.1.-). Catalysed by dihydrolipoyl dehydrogenase: lpdA; 2-oxoglutarate dehydrogenase E2 component (dihydrolipoamide succinyltransferase): C7S18_01390.
Pyruvate => Acetyl-CoA. Pyruvate + CoA + NAD+ <=> Acetyl-CoA + CO2 + NADH + H+ (R00209, EC 1.2.1.104). Catalysed by pyruvate dehydrogenase E1 component: aceE (C7S18_16465); dihydrolipoyl dehydrogenase: lpdA; pyruvate dehydrogenase E2 component (dihydrolipoyllysine-residue acetyltransferase): aceF (C7S18_14365).
Pyruvate => Acetyl-CoA. 2 Reduced ferredoxin + Acetyl-CoA + CO2 + 2 H+ <=> 2 Oxidized ferredoxin + Pyruvate + CoA (R01196, EC 1.2.7.11). Catalysed by 2-oxoglutarate/2-oxoacid ferredoxin oxidoreductase subunit alpha: C7S18_01030; 2-oxoglutarate/2-oxoacid ferredoxin oxidoreductase subunit beta: C7S18_01035.
3-Methyl-2-oxobutanoic acid => 2-Methylpropanoyl-CoA. 3-Methyl-2-oxobutanoic acid + CoA + NAD+ <=> 2-Methylpropanoyl-CoA + CO2 + NADH + H+ (R01210, EC 1.2.1.25). Catalysed by 2-oxoisovalerate dehydrogenase E1 component subunit alpha: pdhA (C7S18_07105); 2-oxoisovalerate dehydrogenase E1 component subunit beta: C7S18_07110; dihydrolipoyl dehydrogenase: lpdA; 2-oxoisovalerate dehydrogenase E2 component (dihydrolipoyl transacylase): C7S18_07115; 2-oxoisovalerate dehydrogenase E1 component: C7S18_09830.
2-Oxobutanoate <=> (S)-2-Aminobutanoate. (S)-2-Aminobutanoate + 2-Oxoglutarate <=> 2-Oxobutanoate + L-Glutamate (R10991, EC 2.6.1.42). Catalysed by branched-chain amino acid aminotransferase: C7S18_01805, C7S18_12670.
(S)-3-Methyl-2-oxopentanoic acid => (S)-2-Methylbutanoyl-CoA. (S)-3-Methyl-2-oxopentanoic acid + CoA + NAD+ <=> (S)-2-Methylbutanoyl-CoA + CO2 + NADH + H+ (R03171, EC 1.2.1.25). Catalysed by 2-oxoisovalerate dehydrogenase E1 component subunit alpha: pdhA; 2-oxoisovalerate dehydrogenase E1 component subunit beta: C7S18_07110; dihydrolipoyl dehydrogenase: lpdA; 2-oxoisovalerate dehydrogenase E2 component (dihydrolipoyl transacylase): C7S18_07115; 2-oxoisovalerate dehydrogenase E1 component: C7S18_09830.
Oxaloacetate <=> L-Aspartate. L-Aspartate + 2-Oxoglutarate <=> Oxaloacetate + L-Glutamate (R00355, EC 2.6.1.1). Catalysed by aspartate aminotransferase: C7S18_10665.
alpha-Isopropylmalate => (2R,3S)-3-Isopropylmalate. (2R,3S)-3-Isopropylmalate <=> alpha-Isopropylmalate (R10170, EC 4.2.1.33). Catalysed by 3-isopropylmalate/(R)-2-methylmalate dehydratase large subunit: leuC; 3-isopropylmalate/(R)-2-methylmalate dehydratase small subunit: leuD.
(2R,3S)-3-Isopropylmalate => 4-Methyl-2-oxopentanoate. (2R,3S)-3-Isopropylmalate + NAD+ <=> 4-Methyl-2-oxopentanoate + CO2 + NADH + H+ (R10052, EC 1.1.1.85). Catalysed by 3-isopropylmalate dehydrogenase: leuB.
4-Methyl-2-oxopentanoate <=> L-Leucine. L-Leucine + 2-Oxoglutarate <=> 4-Methyl-2-oxopentanoate + L-Glutamate (R01090, EC 2.6.1.42). Catalysed by branched-chain amino acid aminotransferase: C7S18_01805, C7S18_12670.
4-Methyl-2-oxopentanoate => 3-Methylbutanoyl-CoA. 4-Methyl-2-oxopentanoate + CoA + NAD+ <=> 3-Methylbutanoyl-CoA + CO2 + NADH + H+ (R01651, EC 1.2.1.25). Catalysed by 2-oxoisovalerate dehydrogenase E1 component subunit alpha: pdhA; 2-oxoisovalerate dehydrogenase E1 component subunit beta: C7S18_07110; dihydrolipoyl dehydrogenase: lpdA; 2-oxoisovalerate dehydrogenase E2 component (dihydrolipoyl transacylase): C7S18_07115; 2-oxoisovalerate dehydrogenase E1 component: C7S18_09830.
2-(2'-Methylthio)ethylmalic acid <=> 3-(2'-Methylthio)ethylmalic acid (R08620, EC 4.2.1.170). Catalysed by 3-isopropylmalate/(R)-2-methylmalate dehydratase large subunit: leuC.
Links 2-Oxo-5-methylthiopentanoic acid and Homomethionine. 2-Oxo-5-methylthiopentanoic acid + L-Amino acid <=> Homomethionine + 2-Oxo acid (R08622, EC 2.6.1.-). Catalysed by branched-chain amino acid aminotransferase: C7S18_01805, C7S18_12670.
2-(3'-Methylthio)propylmalic acid <=> 3-(3'-Methylthio)propylmalic acid (R08624, EC 4.2.1.170). Catalysed by 3-isopropylmalate/(R)-2-methylmalate dehydratase large subunit: leuC.
Links 2-Oxo-6-methylthiohexanoic acid and Dihomomethionine. 2-Oxo-6-methylthiohexanoic acid + L-Amino acid <=> Dihomomethionine + 2-Oxo acid (R08626, EC 2.6.1.-). Catalysed by branched-chain amino acid aminotransferase: C7S18_01805, C7S18_12670.
2-(4'-Methylthio)butylmalic acid <=> 3-(4'-Methylthio)butylmalic acid (R08628, EC 4.2.1.170). Catalysed by 3-isopropylmalate/(R)-2-methylmalate dehydratase large subunit: leuC.
2-(5'-Methylthio)pentylmalic acid <=> 3-(5'-Methylthio)pentylmalic acid (R08634, EC 4.2.1.170). Catalysed by 3-isopropylmalate/(R)-2-methylmalate dehydratase large subunit: leuC.
2-(6'-Methylthio)hexylmalic acid <=> 3-(6'-Methylthio)hexylmalic acid (R08641, EC 4.2.1.170). Catalysed by 3-isopropylmalate/(R)-2-methylmalate dehydratase large subunit: leuC.
2-(7'-Methylthio)heptylmalic acid <=> 3-(7'-Methylthio)heptylmalic acid (R08645, EC 4.2.1.170). Catalysed by 3-isopropylmalate/(R)-2-methylmalate dehydratase large subunit: leuC.

Name of this pathway: 2-Oxocarboxylic acid metabolism - Ahniella affigens
KEGG pathway xba01210
Class: Pathway map

Modules complete in this genome:
Citrate cycle, first carbon oxidation, oxaloacetate => 2-oxoglutarate (M00010)
Citrate cycle, second carbon oxidation, 2-oxoglutarate => oxaloacetate (M00011)
Leucine biosynthesis, 2-oxoisovalerate => 2-oxoisocaproate (M00432)
Pyruvate oxidation, pyruvate => acetyl-CoA (M00307)
